# Phospholipid Biosynthesis CL(10:0/18:0/10:0/18:0) (SMP0557425)

Organism: Bacteroides clarus YIT 12056
Category: Metabolite Pathway / Metabolic
Propagated by homology from SMP0001769

## Description
Phospholipids are membrane components in E. coli. The major phospholipids of E. coli are phosphatidylethanolamine, phosphatidylglycerol, and cardiolipin. All phospholipids contain sn-glycerol-3-phosphate esterified with fatty acids at the sn-1 and sn-2 positions. The reaction starts from a glycerone phosphate (dihydroxyacetone phosphate) produced in glycolysis. The glycerone phosphate is transformed into an sn-glycerol 3-phosphate (glycerol 3 phosphate) by NADPH-driven glycerol-3-phosphate dehydrogenase. sn-Glycerol 3-phosphate is transformed to a 1-acyl-sn-glycerol 3-phosphate (lysophosphatidic acid). This can be achieved by an sn-glycerol-3-phosphate acyltransferase that interacts either with a long-chain acyl-CoA or with an acyl-[acp]. The 1-acyl-sn-glycerol 3-phosphate is transformed into a 1,2-diacyl-sn-glycerol 3-phosphate (phosphatidic acid) through a 1-acylglycerol-3-phosphate O-acyltransferase. This compound is then converted into a CPD-diacylglycerol through a CTP phosphatidate cytididyltransferase. CPD-diacylglycerol can be transformed either into an L-1-phosphatidylserine or an L-1-phosphatidylglycerol-phosphate through a phosphatidylserine synthase or a phosphatidylglycerophosphate synthase, respectively. The L-1-phosphatidylserine transforms into L-1-phosphatidylethanolamine through a phosphatidylserine decarboxylase. On the other hand, L-1-phosphatidylglycerol-phosphate gets transformed into an L-1-phosphatidyl-glycerol through a phosphatidylglycerophosphatase. These 2 products combine to produce a cardiolipin and an ethanolamine. The L-1 phosphatidyl-glycerol can also interact with cardiolipin synthase resulting in a glycerol and a cardiolipin.